HOT1A3_DRAM_genome_annotated_KO_2023_05_03_10_00_30_gapfill_model_SEED_model (wosnat/HOT1A3-model): Streptomycin biosynthesis
Organism: an organism or community that the file does not name
7 reactions and 7 genes.
The model file names no subsystems; reactions are grouped by the subsystem or pathway that their identifiers have in BiGG, VMH, KEGG or MetaCyc, so a group may be only a fragment of its pathway.

reaction | equation | compartment | EC | gene rule | PMID
ATP:D-glucose 6-phosphotransferase | ATP + D-Glucose ⇌ ADP + H+ + D-glucose-6-phosphate | cytosol_0 | 2.7.1.1, 2.7.1.2 | ACZ81_RS11740 | -
dTTP:alpha-D-glucose-1-phosphate thymidylyltransferase | Glucose-1-phosphate + TTP → PPi + dTDPglucose | cytosol_0 | 2.7.7.24 | ACZ81_RS17055 | -
dTDPglucose 4,6-hydro-lyase | dTDPglucose → H2O + dTDP-4-oxo-6-deoxy-D-glucose | cytosol_0 | 4.2.1.46 | ACZ81_RS17040 | -
dTDP-4-dehydro-6-deoxy-D-glucose 3,5-epimerase | dTDP-4-oxo-6-deoxy-D-glucose ⇌ dTDP-4-oxo-L-rhamnose | cytosol_0 | 5.1.3.13 | ACZ81_RS17050 | -
dTDP-6-deoxy-L-mannose:NADP+ 4-oxidoreductase | NADP + dTDP-rhamnose ⇌ NADPH + H+ + dTDP-4-oxo-L-rhamnose | cytosol_0 | 1.1.1.133 | ACZ81_RS17045 | -
1D myo Inositol 3 phosphate phosphohydrolase | H2O + Inositol 3-phosphate → Phosphate + L-Inositol | cytosol_0 | 3.1.3.25 | ACZ81_RS13565 | -
alpha D glucose 1 6 phosphomutase | Glucose-1-phosphate ⇌ beta-D-Glucose 6-phosphate | cytosol_0 | 5.4.2.2 | ACZ81_RS07420 | -